One subsystem of Model Exported from COBRA Toolbox (emilpaulitz/PCM), a genome-scale metabolic model of an organism or community that the file does not name: 9 reactions and 7 genes.

1. coproporphyrinogen III oxidase d0, EC 1.3.3.3
   O2, oxygen + 2 H+, proton + Coproporphyrinogen_III + 0.639149 prot_G00359 → 2 H2O, water + Protoporphyrinogen_IX + 2 CO2, carbon dioxide  (chloroplast)
   Genes: ATCol_0_1G12320
   Rhea 18257, 18258; KEGG R03220; MetaNetX MNXR96880

2. protoporphyrinogen-IX:oxygen oxidoreductase, EC 1.3.3.4
   3 O2, oxygen + Protoporphyrinogen_IX + 2.22153 prot_G01022 → 3 Hydrogen peroxide + Protoporphyrin  (chloroplast)
   Genes: ATCol_0_4G16500
   Rhea 25576, 25577; KEGG R03222; MetaNetX MNXR195547

3. protoheme ferro-lyase (protoporphyrin-forming), EC 4.98.1.1
   Protoporphyrin + Fe2+ + 183.091 prot_O04921 → Heme + 2 H+, proton  (chloroplast)
   Genes: At2g30390
   Rhea 22584, 22585; KEGG R00310; MetaNetX MNXR99471

4. protoheme ferro-lyase (protoporphyrin-forming) (reversible), EC 4.98.1.1
   Heme + 2 H+, proton + 0.0271164 prot_O04921 → Protoporphyrin + Fe2+  (chloroplast)
   Genes: At2g30390
   Rhea 22584, 22585; KEGG R00310; MetaNetX MNXR99471

5. protoheme ferro-lyase (protoporphyrin-forming), EC 4.98.1.1
   Protoporphyrin + Fe2+ + 40.071 prot_P42043 → Heme + 2 H+, proton  (chloroplast)
   Genes: At5g26030
   Rhea 22584, 22585; KEGG R00310; MetaNetX MNXR99471

6. protoheme ferro-lyase (protoporphyrin-forming) (reversible), EC 4.98.1.1
   Heme + 2 H+, proton + 0.02492 prot_P42043 → Protoporphyrin + Fe2+  (chloroplast)
   Genes: At5g26030
   Rhea 22584, 22585; KEGG R00310; MetaNetX MNXR99471

7. coproporphyrinogen III oxidase d0, EC 1.3.3.3
   O2, oxygen + 2 H+, proton + Coproporphyrinogen_III + 0.59342 prot_G00936 → 2 H2O, water + Protoporphyrinogen_IX + 2 CO2, carbon dioxide  (chloroplast)
   Genes: ATCol_0_4G18080
   Rhea 18257, 18258; KEGG R03220; MetaNetX MNXR96880

8. uroporphyrinogen III decarboxylase d0, EC 4.1.1.37
   4 H+, proton + Uroporphyrinogen_III + 31.9444 prot_G00514 → Coproporphyrinogen_III + 4 CO2, carbon dioxide  (chloroplast)
   Genes: ATCol_0_2G44900
   Rhea 19865, 19866; KEGG R03197; MetaNetX MNXR105140

9. uroporphyrinogen III decarboxylase d0, EC 4.1.1.37
   4 H+, proton + Uroporphyrinogen_III + 33.9064 prot_G00836 → Coproporphyrinogen_III + 4 CO2, carbon dioxide  (chloroplast)
   Genes: ATCol_0_3G23460
   Rhea 19865, 19866; KEGG R03197; MetaNetX MNXR105140

Genes: ATCol_0_1G12320, ATCol_0_4G18080, At2g30390, At5g26030, ATCol_0_4G16500, ATCol_0_2G44900, ATCol_0_3G23460

Subsystem: MetaCyc:heme b biosynthesis I (aerobic)